beta-Alanine metabolism in Cronobacter sakazakii ES15
Subsystem of Path2Models BMID000000142503, a genome-scale metabolic model of Cronobacter sakazakii ES15. It holds 11 reactions and 10 genes.
The model assigns no subsystems; reactions are grouped by the KEGG pathway of their KEGG reaction, so a group may be only a fragment of its pathway. Arrows are two-way because the pipeline did not curate directions.

- H2O + 4-ammoniobutanal + NAD(+) <-> 2 H(+) + NADH(2-) + 4-aminobutanoate in the intracellular. 4-aminobutanal:NAD+ 1-oxidoreductase (EC 1.2.1.-, 1.2.1.19, 1.2.1.3), encoded by ES15_2084 or ES15_1865. KEGG R02549.
- CoA + 3-oxopropanoate + NAD(+) <-> NADH(2-) + CO(2) + acetyl-CoA(4-) in the intracellular. 3-Oxopropanoate:NAD+ oxidoreductase (decarboxylating, CoA-acetylating) (EC 1.2.1.-, 1.2.1.18, 1.2.1.27), encoded by ES15_3062. KEGG R00705.
- CO(2) + acetyl-CoA(4-) + NADPH <-> CoA + 3-oxopropanoate + NADP(+) in the intracellular. 3-Oxopropanoate:NADP+ oxidoreductase (decarboxylating, CoA-acetylating) (EC 1.2.1.-, 1.2.1.18), encoded by ES15_3062. KEGG R00706.
- 3-oxopropanoate + L-glutamate <-> beta-alanine zwitterion + 2-oxoglutarate in the intracellular. beta-alanine:2-oxoglutarate aminotransferase (EC 2.6.1.19, 2.6.1.55), encoded by ES15_0214. KEGG R00908.
- H(+) + diphosphate(3-) + AMP + (R)-pantothenate <-> beta-alanine zwitterion + ATP + (R)-pantoate in the intracellular. (R)-Pantoate:beta-alanine ligase (AMP-forming) (EC 6.3.2.1), encoded by ES15_3188. KEGG R02473.
- H(+) + L-aspartate(1-) <-> CO(2) + beta-alanine zwitterion in the intracellular. L-aspartate 1-carboxy-lyase (beta-alanine-forming) (EC 4.1.1.11, 4.1.1.15), encoded by ES15_3189. KEGG R00489.
- H2O + 3-ammoniopropanal + NAD(+) <-> 2 H(+) + NADH(2-) + beta-alanine zwitterion in the intracellular. 3-aminopropanal:NAD+ oxidoreductase (EC 1.2.1.-, 1.2.1.19, 1.2.1.3, 1.2.1.5, 1.2.1.8), encoded by ES15_1865. KEGG R00904.
- 3-oxopropanoate + L-alanine zwitterion <-> beta-alanine zwitterion + pyruvate in the intracellular. L-Alanine:3-oxopropanoate aminotransferase (EC 2.6.1.18), encoded by ES15_0214. KEGG R00907.
- H(+) + 5'-S-methyl-5'-thioadenosine + spermine(4+) <-> spermidine(3+) + S-adenosylmethioninaminium in the intracellular. S-adenosylmethioninamine:spermidine 3-aminopropyltransferase (EC 2.5.1.16, 2.5.1.22), encoded by ES15_3198. KEGG R02869.
- hydrogen peroxide + propane-1,3-diamine + 4-ammoniobutanal <-> spermidine(3+) + H2O + dioxygen in the intracellular. spermidine:(acceptor) oxidoreductase (EC 1.5.3.14, 1.5.99.6), encoded by ES15_2077. KEGG R01914.
- H2O + acryloyl-CoA(4-) <-> 3-hydroxypropanoyl-CoA(4-) in the intracellular. 3-Hydroxypropionyl-CoA hydro-lyase (EC 4.2.1.116, 4.2.1.17), encoded by ES15_1139 or ES15_3645. KEGG R03045.

Genes: ES15_2084, ES15_1865, ES15_3198, ES15_1139, ES15_3645, ES15_3062, ES15_0214, ES15_3188, ES15_3189, ES15_2077